Pyrimidine synthesis in Acinetobacter calcoaceticus TG19593
Subsystem of AGORA2 Acinetobacter calcoaceticus TG19593, a genome-scale metabolic model of Acinetobacter calcoaceticus TG19593, version 2.01. It holds 9 reactions and 18 genes.

1. Carbamoyl-Phosphate Synthase (Glutamine-Hydrolysing), EC 6.3.5.5
   2 ATP + L-glutamine + H2O + Bicarbonate => 2 ADP + Carbamoyl phosphate + L-glutamate + 2 H+ + phosphate  (cytosol)
   Genes: 1221295.3.1448_1.peg or 1221295.3.1449_4.peg

2. aspartate carbamoyltransferase, EC 2.1.3.2
   L-aspartate + Carbamoyl phosphate => N-Carbamoyl-L-aspartate + H+ + phosphate  (cytosol)
   Genes: 1221295.3.2122_5.peg

3. Dihydroorotase, EC 3.5.2.3
   (S)-dihydroorotate + H2O <=> N-Carbamoyl-L-aspartate + H+  (cytosol)
   Genes: 1221295.3.2121_6.peg or 1221295.3.2210_6.peg

4. CTP Synthase (Glutamine), EC 6.3.4.2
   ATP + L-glutamine + H2O + UTP => ADP + CTP + L-glutamate + 2 H+ + phosphate  (cytosol)
   Genes: 1221295.3.3174_19.peg

5. dihydoorotic acid dehydrogenase (quinone8), EC 1.3.5.2
   (S)-dihydroorotate + Ubiquinone-8 => Orotate + Ubiquinol-8  (cytosol)
   Genes: 1221295.3.2769_7.peg

6. Orotidine-5-phosphate pyrophosphate phosphoribosyltransferase, EC 2.4.2.10
   Orotate + 5-Phospho-alpha-D-ribose 1-diphosphate => Orotidine 5-phosphate + Diphosphate  (cytosol)
   Genes: 1221295.3.1233_13.peg

7. Orotidine-5-Phosphate Decarboxylase, EC 4.1.1.23
   H+ + Orotidine 5-phosphate => CO2 + UMP  (cytosol)
   Genes: 1221295.3.581_14.peg

8. dihydroorotic acid (menaquinone-8), EC 1.3.5.2
   (S)-dihydroorotate + Menaquinone 8 => Menaquinol 8 + Orotate  (cytosol)
   Genes: 1221295.3.2769_7.peg

9. yUMP synthetase, EC 4.2.1.70
   alpha-D-Ribose 5-phosphate + uracil <=> H2O + Pseudouridine 5-phosphate  (cytosol)
   Genes: ((B791_RS0113145 or B791_RS0108755) and B791_RS0105620) or (unknown gene and B791_RS0116285 and B791_RS0108875 and B791_RS0116430 and B791_RS0114935 and (B791_RS0113220 or B791_RS0110720))

Genes: 1221295.3.2122_5.peg, 1221295.3.1448_1.peg, 1221295.3.1449_4.peg, 1221295.3.3174_19.peg, 1221295.3.2769_7.peg, 1221295.3.2121_6.peg, 1221295.3.2210_6.peg, 1221295.3.581_14.peg, 1221295.3.1233_13.peg, B791_RS0113145, B791_RS0108755, B791_RS0105620, B791_RS0116285, B791_RS0108875, B791_RS0116430, B791_RS0114935, B791_RS0113220, B791_RS0110720